One subsystem of AGORA2 Escherichia coli KTE225, a genome-scale metabolic model of Escherichia coli KTE225, version 2.01: 24 reactions and 32 genes.

reaction | equation | compartment | EC | gene rule | PMID
1,4-beta-D-Glucan glucohydrolase | cellobiose + Water => 2 D-glucose | cytosol | 3.2.1.21 | WP_000871518.1 | -
beta-glucosidase (methyl-alpha-D-glucoside) | Water + alpha-Methyl-D-glucoside <=> D-glucose + methanol | cytosol | 3.2.1.21 | WP_000871518.1 | -
beta-glucosidase | Water + beta-Methylglucoside <=> D-glucose + methanol | cytosol | 3.2.1.21 | WP_000871518.1 | -
Sucrose:sucrose 1F-beta-D-fructosyltransferase | 2 Sucrose <=> 1F-beta-D-Fructosylsucrose + D-glucose | cytosol | - | A17O_RS13225 or WP_001305916.1 | -
beta-glucoside kinase, cellobiose kinase | ATP + cellobiose => 6-Phospho-beta-D-glucosyl-(1,4)-D-glucose + ADP + proton | cytosol | - | A17O_RS12460 or WP_001116587.1 | -
glycogen synthase (ADPGlc) | ADP alpha-D-glucoside(2-) => ADP + Glycogen + proton | cytosol | 2.4.1.21 | A17O_RS23425 | -
glycogen phosphorylase | Glycogen + hydrogenphosphate => D-Glucose 1-phosphate | cytosol | - | (WP_000081886.1 or A17O_RS23510) or (A17O_RS23430 or WP_000993442.1) | -
3 phospho D glyceroyl phosphate alpha D glucose 1 phosphate 6 phosphotransferase | 3-Phospho-D-glyceroyl phosphate + D-Glucose 1-phosphate <=> 3-Phospho-D-glycerate + Alpha-D-Glucose 1,6-bisphosphate | cytosol | - | A17O_RS20810 | -
Maltodextrin phosphorylase (maltopentaose) | maltopentaose + hydrogenphosphate <=> D-Glucose 1-phosphate + Maltotetraose | cytosol | 2.4.1.1 | WP_000081886.1 or A17O_RS23510 | -
Maltodextrin phosphorylase (maltohexaose) | Maltohexaose + hydrogenphosphate <=> D-Glucose 1-phosphate + maltopentaose | cytosol | 2.4.1.1 | A17O_RS23510 or WP_000081886.1 | -
Maltodextrin phosphorylase (maltoheptaose) | maltoheptaose + hydrogenphosphate <=> D-Glucose 1-phosphate + Maltohexaose | cytosol | 2.4.1.1 | A17O_RS23510 or WP_000081886.1 | -
Amylomaltase (maltohexaose) | Maltose + Maltohexaose => D-glucose + maltoheptaose | cytosol | 2.4.1.25 | A17O_RS23515 | -
Amylomaltase (maltopentaose) | Maltose + maltopentaose => D-glucose + Maltohexaose | cytosol | 2.4.1.25 | A17O_RS23515 | -
Amylomaltase (maltotetraose) | Maltose + Maltotetraose => D-glucose + maltopentaose | cytosol | 2.4.1.25 | A17O_RS23515 | -
maltose-6-phosphate hydrolase | Water + Maltose 6-phosphate => D-Glucose 6-phosphate + D-glucose | cytosol | 3.2.1.122 | A17O_RS21905 | -
alpha,alpha-trehalose-phosphate synthase (UDP-forming) | D-Glucose 6-phosphate + UDPglucose => proton + alpha,alpha-Trehalose 6-phosphate + UDP | cytosol | 2.4.1.15 | A17O_RS07880 | -
trehalose-6-phosphate hydrolase | Water + alpha,alpha-Trehalose 6-phosphate => D-Glucose 6-phosphate + D-glucose | cytosol | 3.2.1.93 | A17O_RS19205 | -
trehalose-phosphatase | Water + alpha,alpha-Trehalose 6-phosphate => hydrogenphosphate + Trehalose | cytosol | 3.1.3.12 | A17O_RS07875 | -
maltose trehalose isomerase | Trehalose <=> Maltose | cytosol | 5.4.99.16 | WP_000073261.1 or A17O_RS02505 | -
Amylomaltase (maltotriose) | Maltose + maltotriose => D-glucose + Maltotetraose | cytosol | 2.4.1.25 | A17O_RS23515 | -
Alpha-Glucosidase | Water + Maltose => 2 D-glucose | cytosol | 3.2.1.20 | (A17O_RS13805 or WP_000380857.1 or WP_000695439.1 or WP_000854251.1) or A17O_RS16045 | -
maltose O-acetyltransferase | Acetyl-CoA + Maltose <=> Acetyl-maltose + Coenzyme A | cytosol | 2.3.1.79 | WP_000102559.1 or A17O_RS15760 | -
Alpha, Alpha-Trehalase | Water + Trehalose => 2 D-glucose | cytosol | 3.2.1.28 | (WP_000841738.1 or A17O_RS11765 or WP_000934216.1) or A17O_RS22815 or (A17O_RS09555 or WP_000945937.1) | -
UDPglucose Pyrophosphohydrolase | Water + UDPglucose => D-Glucose 1-phosphate + 2 proton + UMP | cytosol | 3.6.1.45, 3.6.1.8, 3.6.1.9 | A17O_RS15655 | -

Genes: A17O_RS23515, WP_000871518.1, A17O_RS12460, WP_001116587.1, A17O_RS20810, WP_000081886.1, A17O_RS23510, A17O_RS23430, WP_000993442.1, A17O_RS23425, A17O_RS13805, WP_000380857.1, WP_000695439.1, WP_000854251.1, A17O_RS16045, A17O_RS21905, WP_000102559.1, A17O_RS15760, WP_000073261.1, A17O_RS02505, A17O_RS13225, WP_001305916.1, A17O_RS19205, A17O_RS07875, A17O_RS07880, WP_000841738.1, A17O_RS11765, WP_000934216.1, A17O_RS22815, A17O_RS09555, WP_000945937.1, A17O_RS15655

Subsystem: Starch and sucrose metabolism